Results_151012_glucose_0.25_iMM904_NADcorrected_1127_FTHFLm (tlawrence3/Tasmanian-Devil): Fructose and mannose metabolism
Organism: Saccharomyces cerevisiae S288C
3 reactions and 4 genes.
The model file names no subsystems; reactions are grouped by the subsystem or pathway that their identifiers have in BiGG, VMH, KEGG or MetaCyc, so a group may be only a fragment of its pathway.

reaction | equation | compartment | EC | gene rule | PMID
R_SBTR: D sorbitol reductase | D_Glucose + H + Nicotinamide adenine dinucleotide phosphate reduced => Nicotinamide adenine dinucleotide phosphate + D_Sorbitol | cytosol | 1.1.1.19, 1.1.1.2, 1.1.1.21 | GRE3 | -
R_FBP26: Fructose 2 6 bisphosphate 2 phosphatase | D Fructose 2 6 bisphosphate + H2O => D Fructose 6 phosphate + Phosphate | cytosol | 3.1.3.46 | FBP26 | -
R_PFK26: 6 phosphofructo 2 kinase | ATP + D Fructose 6 phosphate => ADP + D Fructose 2 6 bisphosphate + H | cytosol | 2.7.1.105 | PFK26 or PFK27 | -